Coenzyme A Biosynthesis; Branched Chain Amino Acid Biosynthesis in an organism or community that the file does not name
Subsystem of 2015_11_23_fitted_model (marichards/methanococcus), a genome-scale metabolic model of an organism or community that the file does not name. It holds 5 reactions and 2 genes.

1. (R)-2,3-Dihydroxy-3-methylpentanoate:NADP+ oxidoreductase, EC 1.1.1.86
   NADP + 2,3-Dihydroxy-3-methylvalerate <=> H+ + NADPH + (R)-3-Hydroxy-3-methyl-2-oxopentanoate  (cytosol)
   Genes: mmp0654
   KEGG R05068

2. (S)-2-Aceto-2-hydroxybutanoate:NADP+ oxidoreductase (isomerizing), EC 1.1.1.86, 5.4.99.3
   2-Aceto-2-hydroxybutanoate <=> (R)-3-Hydroxy-3-methyl-2-oxopentanoate  (cytosol)
   Genes: mmp0654
   KEGG R05069

3. 2,3-Dihydroxy-3-methylbutanoate:NADP+ oxidoreductase (isomerizing), EC 1.1.1.86
   H+ + NADPH + ALCTT <=> NADP + 2,3-Dihydroxy-isovalerate  (cytosol)
   Genes: mmp0654
   KEGG R03051

4. (R)-2,3-Dihydroxy-3-methylbutanoate:NADP+ oxidoreductase, EC 1.1.1.86
   NADP + 2,3-Dihydroxy-isovalerate <=> H+ + NADPH + 2-Oxo-3-hydroxyisovalerate  (cytosol)
   Genes: mmp0654
   KEGG R04440

5. (R)-Pantoate:NADP+ 2-oxidoreductase, EC 1.1.1.169
   NADP + Pantoate <=> H+ + NADPH + 2-Dehydropantoate  (cytosol)
   Genes: mmp0672 or mmp0654
   KEGG R02472